Ruminiclostridium_6 (cgj-tang/MAMBO_MCMC_run): Nitrogen metabolism
Organism: an organism or community that the file does not name
3 reactions and 2 genes.
The model file names no subsystems; reactions are grouped by the subsystem or pathway that their identifiers have in BiGG, VMH, KEGG or MetaCyc, so a group may be only a fragment of its pathway.

1. ammonium-hydroxide:NADP+ oxidoreductase (rxn00568_c0), EC 1.6.6.-, 1.7.1.15, 1.7.1.4
   3 NADH + 5 H+ + Nitrite → 2 H2O + 3 NAD + NH3  (cytosol_0)
   Genes: (kb|g.2148.peg.1504) or (kb|g.2148.peg.1417)

2. ammonium-hydroxide:NAD(P)+ oxidoreductase (rxn00569_c0), EC 1.7.1.4
   3 NADPH + 5 H+ + Nitrite → 2 H2O + 3 NADP + NH3  (cytosol_0)
   Genes: (kb|g.2148.peg.1504) or (kb|g.2148.peg.1417)

3. carbamate hydro-lyase (rxn05064_c0), EC 3.5.1.110, 4.2.1.104
   2 H+ + Carbamate ⇌ CO2 + NH3  (cytosol_0)
   Genes: unknown gene

Genes: kb|g.2148.peg.1504, kb|g.2148.peg.1417